O-Antigen repeat unit biosynthesis - Mycobacteroides abscessus subsp. bolletii 50594
KEGG pathway mabb00542
Organism: Mycobacteroides abscessus subsp. bolletii 50594 (Prokaryotes > Bacteria > Actinomycetota > Mycobacteroides)
Derived from the reference map by orthology, which does not show that the pathway is active here.
Class: Metabolism > Glycan biosynthesis and metabolism

O-antigen is a repetitive glycan polymer synthesized as the most variable part in the lipopolysaccharide (LPS) biosynthesis (map00541). Structural diversity of O-antigen repeat units results from genetic diversity as summarized here for completely sequenced Escherichia coli genomes, many of which are for pathogenic strains.

Genes:
* MASS_1437: putative undecaprenyl-phosphate alpha-N-acetylglucosaminyltransferase [K02851; EC 2.7.8.33, 2.7.8.35]
